One subsystem of AGORA2 Salmonella enterica subsp enterica serovar Agona str 48 E 08, a genome-scale metabolic model of Salmonella enterica subsp enterica serovar Agona str 48 E 08, version 2.01: 3 reactions and 2 genes.

- 3-Hydroxy-OPC4-CoA + NAD+ ⇌ 3-Oxo-OPC4-CoA + H+ + NADH in the cytosol. 3-Hydroxy-OPC4-CoA :NAD+ Oxidoreductase, encoded by SA48_RS24865 or SA48_RS07795.
- 3-Hydroxy-OPC6-CoA + NAD+ ⇌ 3-Oxo-OPC6-CoA + H+ + NADH in the cytosol. 3-Hydroxy-OPC6-CoA:NAD+ Oxidoreductase, encoded by SA48_RS07795 or SA48_RS24865.
- 3-Hydroxy-OPC8-CoA + NAD+ ⇌ 3-Oxo-OPC8-CoA + H+ + NADH in the cytosol. 3-Hydroxy-OPC8-CoA:NAD+ Oxidoreductase, encoded by SA48_RS24865 or SA48_RS07795.

Genes: SA48_RS24865, SA48_RS07795

Subsystem: Fatty acid biosynthesis